One subsystem of AGORA2 Escherichia coli p0305293 15, a genome-scale metabolic model of Escherichia coli p0305293 15, version 2.01: 4 reactions and 4 genes.

- Adenine + 5-Phospho-alpha-D-ribose 1-diphosphate → AMP + Diphosphate in the cytosol. Adenine Phosphoribosyltransferase (EC 2.4.2.7, 2.4.2.8), encoded by ECP030529315_RS02215.
- Guanine + 5-Phospho-alpha-D-ribose 1-diphosphate → GMP + Diphosphate in the cytosol. Guanine Phosphoribosyltransferase (EC 2.4.2.22, 2.4.2.7, 2.4.2.8), encoded by ECP030529315_RS00600 or ECP030529315_RS01205.
- Hypoxanthine + 5-Phospho-alpha-D-ribose 1-diphosphate → IMP + Diphosphate in the cytosol. Hypoxanthine Phosphoribosyltransferase (Hypoxanthine) (EC 2.4.2.8), encoded by ECP030529315_RS00600.
- 5-Phospho-alpha-D-ribose 1-diphosphate + uracil → Diphosphate + UMP in the cytosol. uracil phosphoribosyltransferase (EC 2.4.2.9), encoded by unknown gene and ECP030529315_RS13440.

Genes: ECP030529315_RS02215, ECP030529315_RS00600, ECP030529315_RS01205, ECP030529315_RS13440

Subsystem: Nucleotide salvage pathway